Pathway: Base excision repair - Alcanivorax sp. NBRC 101098
KEGG pathway aln03410
Organism: Alcanivorax sp. NBRC 101098 (Prokaryotes > Bacteria > other Gammaproteobacteria > Alcanivorax)
The steps and any description are KEGG's general ones. This genome's genes are matched to them by orthology.
Class: Genetic Information Processing > Replication and repair

Genes
  AS19_16720: DNA-(apurinic or apyrimidinic site) lyase [K10773; EC 3.2.2.-, 4.2.99.18]
  AS19_17010: uracil-DNA glycosylase [K03648; EC 3.2.2.27]
  AS19_23410: A/G-specific adenine glycosylase [K03575; EC 3.2.2.31]
  AS19_26330: formamidopyrimidine-DNA glycosylase [K10563; EC 3.2.2.23, 4.2.99.18]
  AS19_14600: HhH-GPD family protein [K01247; EC 3.2.2.21]
  AS19_00100: DNA-3-methyladenine glycosidase I [K01246; EC 3.2.2.20]
  AS19_15360: exonuclease III [K01142; EC 3.1.11.2]
  AS19_27170: DNA polymerase I [K02335; EC 2.7.7.7]
  AS19_17060: single-stranded-DNA-specific exonuclease RecJ [K07462; EC 3.1.-.-]
  AS19_10110: NAD-dependent DNA ligase LigA [K01972; EC 6.5.1.2]
